Starch and sucrose metabolism in Butyribacter intestini
Subsystem of 1703332.0 (lanl/friendlyNets), a genome-scale metabolic model of Butyribacter intestini. It holds 7 reactions and 10 genes.
The model file names no subsystems; reactions are grouped by the subsystem or pathway that their identifiers have in BiGG, VMH, KEGG or MetaCyc, so a group may be only a fragment of its pathway.

reaction | equation | compartment | EC | gene rule | PMID
Maltose:phosphate 1-beta-D-glucosyltransferase | Phosphate + Maltose <=> beta-D-Glucose 1-phosphate + D-Glucose | cytosol | 2.4.1.8 | WP_055944776.1 or WP_055945262.1 or WP_055941121.1 | -
Amylomaltase (maltotetraose) | Maltose + Maltotetraose <=> D-Glucose + Maltopentaose | cytosol | 2.4.1.25, 2.4.1.8, 3.2.1.20 | WP_055944784.1 | -
Amylomaltase (maltopentaose) | Maltose + Maltopentaose <=> Maltohexaose + D-Glucose | cytosol | 2.4.1.25, 2.4.1.8, 3.2.1.20 | WP_055944784.1 | -
Amylomaltase (maltotriose) | Maltose + Amylotriose <=> D-Glucose + Maltotetraose | cytosol | 2.4.1.25, 2.4.1.8, 3.2.1.20 | WP_055944784.1 | -
cellobiose:phosphate alpha-D-glucosyltransferase | Phosphate + CELB <=> D-Glucose + Glucose-1-phosphate | cytosol | 2.4.1.20 | WP_022014931.1 | -
ATP:alpha-D-glucose-1-phosphate adenylyltransferase | ATP + Glucose-1-phosphate => ADPglucose + PPi | cytosol | 2.7.7.27 | WP_270467275.1 or WP_055945180.1 | -
cellobiose glucohydrolase | CELB + H2O => 2 D-Glucose | cytosol | 3.2.1.21, 3.2.1.74 | WP_055940826.1 or WP_270467413.1 or WP_118499128.1 | -